Biosynthesis of ansamycins in Clostridium botulinum (strain Hall / ATCC 3502 / NCTC 13319 / Type A)
Subsystem of Path2Models BMID000000140359, a genome-scale metabolic model of Clostridium botulinum (strain Hall / ATCC 3502 / NCTC 13319 / Type A). It holds 1 reaction and 2 genes.
The model assigns no subsystems; reactions are grouped by the KEGG pathway of their KEGG reaction, so a group may be only a fragment of its pathway. Arrows are two-way because the pipeline did not curate directions.

1. sedoheptulose-7-phosphate:D-glyceraldehyde-3-phosphate glycolaldehydetransferase (MNXR60191_i), EC 2.2.1.-, 2.2.1.1
   sedoheptulose 7-phosphate(2-) + 1-deoxy-1-imino-D-erythrose 4-phosphate ⇌ 3-amino-3-deoxy-D-fructose 6-phosphate + D-ribose 5-phosphate  (intracellular)
   Genes: CLC_3337 or CLC_3338

Genes: CLC_3337, CLC_3338